Exchange and demand reactions in an organism or community that the file does not name
Subsystem of GFM_TBepimetabat4208_SEED_model (celawson87/reverseEcology), a genome-scale metabolic model of an organism or community that the file does not name. It holds 49 reactions.

Boundary reactions, extracellular_0, both ways: met-L-ala-L; L-Valine; Ala-Leu; Thyminose; Gly-Cys; Vitamin B12; Gly-Tyr; Glycerol-3-phosphate; K+; Cys-Gly; ala-L-glu-L; gly-asp-L; Ala-His; Gly-Leu; D-Ribose; ala-L-asp-L; Ala-Gln; L-Isoleucine; D-Glucose; NH3; L-Arabinose; L-Leucine; Fe2+; Cl-; BIOT; gly-glu-L; Mn2+; Gly-Gln; gly-asn-L; Cytosine; Sulfate; L-alanylglycine; Cbl; Thiamin; Gly-Met; Uracil; Maltose; Gly-Phe; Urea; Vitamin B12r; ala-L-Thr-L; gly-pro-L; Allantoin; Mg; fe3; H2O; CO2; O2.
Boundary reactions, cytosol_0, both ways: Biomass.